One subsystem of Path2Models BMID000000141595, a genome-scale metabolic model of Nitratifractor salsuginis (strain DSM 16511 / JCM 12458 / E9I37-1): 1 reaction and 1 gene.
The model assigns no subsystems; reactions are grouped by the KEGG pathway of their KEGG reaction, so a group may be only a fragment of its pathway. Arrows are two-way because the pipeline did not curate directions.

reaction | equation | compartment | EC | gene rule | PMID
isochorismate pyruvate-lyase (salicylate-forming) | pyruvate + salicylate <=> isochorismate(2-) | intracellular | 4.2.99.21 | Nitsa_1326 | -

Subsystem: Biosynthesis of siderophore group nonribosomal peptides